# Metabolic pathways - Actinoplanes sp. N902-109 (part 4 of 9)
KEGG pathway actn01100
Organism: Actinoplanes sp. N902-109 (Prokaryotes > Bacteria > Actinomycetota > Actinoplanes)
The steps and any description are KEGG's general ones. This genome's genes are matched to them by orthology.

## Phenylacetate degradation, phenylaxetate => acetyl-CoA/succinyl-CoA (module M00878, partly present)
(7) 5-Carboxy-2-pentenoyl-CoA <=> (3S)-3-Hydroxyadipyl-CoA. 5-Carboxy-2-pentenoyl-CoA + H2O <=> (3S)-3-Hydroxyadipyl-CoA (R06942, EC 4.2.1.17). Catalysed by enoyl-CoA hydratase: L083_7012; 3-hydroxyacyl-CoA dehydrogenase / enoyl-CoA hydratase / 3-hydroxybutyryl-CoA epimerase: L083_5519.
(8) (3S)-3-Hydroxyadipyl-CoA <=> 3-Oxoadipyl-CoA. (3S)-3-Hydroxyadipyl-CoA + NAD+ <=> 3-Oxoadipyl-CoA + NADH + H+ (R06941, EC 1.1.1.157, 1.1.1.35). Catalysed by 3-hydroxybutyryl-CoA dehydrogenase: L083_1486, L083_7052; 3-hydroxyacyl-CoA dehydrogenase / enoyl-CoA hydratase / 3-hydroxybutyryl-CoA epimerase: L083_5519.
(9) 3-Oxoadipyl-CoA <=> Succinyl-CoA. Succinyl-CoA + Acetyl-CoA <=> CoA + 3-Oxoadipyl-CoA (R00829, EC 2.3.1.16). Catalysed by acetyl-CoA acyltransferase: fadA, L083_8095.

## PreQ1 biosynthesis, GTP => 7-Aminomethyl-7-deazaguanine (module M00988, partly present)
(1) GTP <=> Formamidopyrimidine nucleoside triphosphate. Reaction R00428 (L083_2975, folE), as in step 1 of module M00126.
(2) Formamidopyrimidine nucleoside triphosphate <=> 2,5-Diaminopyrimidine nucleoside triphosphate. Reaction R05046 (L083_2975, folE), as in step 2 of module M00126.
(3) 2,5-Diaminopyrimidine nucleoside triphosphate <=> 2,5-Diamino-6-(5'-triphosphoryl-3',4'-trihydroxy-2'-oxopentyl)-amino-4-oxopyrimidine. Reaction R05048 (L083_2975, folE), as in step 3 of module M00126.
(4) 2,5-Diamino-6-(5'-triphosphoryl-3',4'-trihydroxy-2'-oxopentyl)-amino-4-oxopyrimidine <=> 7,8-Dihydroneopterin 3'-triphosphate. Reaction R04639 (L083_2975, folE), as in step 4 of module M00126.
(5) 7,8-Dihydroneopterin 3'-triphosphate <=> 6-Carboxy-5,6,7,8-tetrahydropterin. 7,8-Dihydroneopterin 3'-triphosphate + H2O <=> 6-Carboxy-5,6,7,8-tetrahydropterin + Acetaldehyde + Triphosphate (R09959, EC 4.1.2.50). Catalysed by 6-pyruvoyltetrahydropterin/6-carboxytetrahydropterin synthase: ptpS (L083_2974).
(6) 6-Carboxy-5,6,7,8-tetrahydropterin <=> 7-Carboxy-7-carbaguanine. 6-Carboxy-5,6,7,8-tetrahydropterin <=> 7-Carboxy-7-carbaguanine + Ammonia (R10002, EC 4.3.99.3). Catalysed by 7-carboxy-7-deazaguanine synthase: L083_2973.
(7) 7-Carboxy-7-carbaguanine <=> 7-Cyano-7-carbaguanine. 2 ATP + Ammonia + 7-Carboxy-7-carbaguanine <=> 2 AMP + 2 Diphosphate + 7-Cyano-7-carbaguanine (R09978, EC 6.3.4.20). Catalysed by 7-cyano-7-deazaguanine synthase: exsB (L083_2977).
(8) 7-Cyano-7-carbaguanine <=> 7-Aminomethyl-7-carbaguanine. Reaction R07605. No gene is listed for this step.

## Shikimate pathway, phosphoenolpyruvate + erythrose-4P => chorismate (module M00022, partly present)
(1) Phosphoenolpyruvate + D-Erythrose 4-phosphate <=> 2-Dehydro-3-deoxy-D-arabino-heptonate 7-phosphate. Phosphoenolpyruvate + D-Erythrose 4-phosphate + H2O <=> 2-Dehydro-3-deoxy-D-arabino-heptonate 7-phosphate + Orthophosphate (R01826, EC 2.5.1.54). Catalysed by 3-deoxy-7-phosphoheptulonate synthase: L083_0828, L083_1939, aroG (L083_2887), aroF (L083_5705).
(2) 2-Dehydro-3-deoxy-D-arabino-heptonate 7-phosphate <=> 3-Dehydroquinate. 2-Dehydro-3-deoxy-D-arabino-heptonate 7-phosphate <=> 3-Dehydroquinate + Orthophosphate (R03083, EC 4.2.3.4). Catalysed by 3-dehydroquinate synthase: L083_5937.
(3) 3-Dehydroquinate <=> 3-Dehydroshikimate. 3-Dehydroquinate <=> 3-Dehydroshikimate + H2O (R03084, EC 4.2.1.10). Catalysed by 3-dehydroquinate dehydratase II: aroQ (L083_5936).
(4) 3-Dehydroshikimate <=> Shikimate. Reaction R02413. No gene is listed for this step.
(5) Shikimate <=> Shikimate 3-phosphate. ATP + Shikimate <=> ADP + Shikimate 3-phosphate (R02412, EC 2.7.1.71). Catalysed by shikimate kinase: L083_5939.
(6) Shikimate 3-phosphate <=> 5-O-(1-Carboxyvinyl)-3-phosphoshikimate. Phosphoenolpyruvate + Shikimate 3-phosphate <=> Orthophosphate + 5-O-(1-Carboxyvinyl)-3-phosphoshikimate (R03460, EC 2.5.1.19). Catalysed by 3-phosphoshikimate 1-carboxyvinyltransferase: L083_2002, L083_7227.
(7) 5-O-(1-Carboxyvinyl)-3-phosphoshikimate <=> Chorismate. 5-O-(1-Carboxyvinyl)-3-phosphoshikimate <=> Chorismate + Orthophosphate (R01714, EC 4.2.3.5). Catalysed by chorismate synthase: aroC (L083_5940).

## Tryptophan biosynthesis, chorismate => tryptophan (module M00023, partly present)
(1) Chorismate <=> Anthranilate. Chorismate + Ammonia <=> Anthranilate + Pyruvate + H2O (R00985, EC 4.1.3.27). Catalysed by anthranilate synthase component I: L083_2081. Alternatively: Chorismate + L-Glutamine <=> Anthranilate + Pyruvate + L-Glutamate (R00986, EC 4.1.3.27). Catalysed by anthranilate synthase component I: L083_2081.
(2) Anthranilate <=> N-(5-Phospho-D-ribosyl)anthranilate. N-(5-Phospho-D-ribosyl)anthranilate + Diphosphate <=> Anthranilate + 5-Phospho-alpha-D-ribose 1-diphosphate (R01073, EC 2.4.2.18). Catalysed by anthranilate phosphoribosyltransferase: trpD (L083_1896).
(3) N-(5-Phospho-D-ribosyl)anthranilate <=> 1-(2-Carboxyphenylamino)-1-deoxy-D-ribulose 5-phosphate (R03509, EC 5.3.1.24). Catalysed by phosphoribosyl isomerase A: L083_2043.
(4) 1-(2-Carboxyphenylamino)-1-deoxy-D-ribulose 5-phosphate <=> Indoleglycerol phosphate. 1-(2-Carboxyphenylamino)-1-deoxy-D-ribulose 5-phosphate <=> Indoleglycerol phosphate + CO2 + H2O (R03508, EC 4.1.1.48). Catalysed by indole-3-glycerol phosphate synthase: trpC (L083_2086).
(5) Indoleglycerol phosphate <=> L-Tryptophan. L-Serine + Indoleglycerol phosphate <=> L-Tryptophan + D-Glyceraldehyde 3-phosphate + H2O (R02722, EC 4.2.1.20). Catalysed by tryptophan synthase alpha chain: trpA (L083_2088), L083_4576; tryptophan synthase beta chain: trpB (L083_2087), L083_4577.

## De novo pyrimidine biosynthesis, glutamine (+ PRPP) => UMP (module M00051, partly present)
(1) L-Glutamine <=> Carbamoyl phosphate. Reaction R00575 (carB, carA), as in step 2 of module M00978.
(2) Carbamoyl phosphate <=> N-Carbamoyl-L-aspartate. Carbamoyl phosphate + L-Aspartate <=> Orthophosphate + N-Carbamoyl-L-aspartate (R01397, EC 2.1.3.2). Catalysed by aspartate carbamoyltransferase catalytic subunit: pyrB (L083_5931).
(3) N-Carbamoyl-L-aspartate <=> (S)-Dihydroorotate. (S)-Dihydroorotate + H2O <=> N-Carbamoyl-L-aspartate (R01993, EC 3.5.2.3). Catalysed by dihydroorotase: pyrC (L083_5930), dho (L083_6035).
(4) (S)-Dihydroorotate <=> Orotate. (S)-Dihydroorotate + Quinone <=> Orotate + Hydroquinone (R01868, EC 1.3.5.2). Catalysed by dihydroorotate dehydrogenase: L083_5927.
(5) Orotate + 5-Phospho-alpha-D-ribose 1-diphosphate <=> Orotidine 5'-phosphate. Orotidine 5'-phosphate + Diphosphate <=> Orotate + 5-Phospho-alpha-D-ribose 1-diphosphate (R01870, EC 2.4.2.10). Catalysed by orotate phosphoribosyltransferase: pyrE (L083_7930).
(6) Orotidine 5'-phosphate <=> UMP. Orotidine 5'-phosphate <=> UMP + CO2 (R00965, EC 4.1.1.23). Catalysed by orotidine-5'-phosphate decarboxylase: pyrF (L083_5925).

## F420 biosynthesis, archaea (module M00378, partly present)
(1) 5-Amino-6-(1-D-ribitylamino)uracil <=> 5-Amino-5-(4-hydroxybenzyl)-6-(D-ribitylimino)-5,6-dihydrouracil. 5-Amino-6-(1-D-ribitylamino)uracil + L-Tyrosine + S-Adenosyl-L-methionine <=> 5-Amino-5-(4-hydroxybenzyl)-6-(D-ribitylimino)-5,6-dihydrouracil + Iminoglycine + L-Methionine + 5'-Deoxyadenosine (R12161, EC 2.5.1.147). Catalysed by FO synthase: fbiC (L083_1155).
(2) 5-Amino-5-(4-hydroxybenzyl)-6-(D-ribitylimino)-5,6-dihydrouracil <=> 7,8-Didemethyl-8-hydroxy-5-deazariboflavin. 5-Amino-5-(4-hydroxybenzyl)-6-(D-ribitylimino)-5,6-dihydrouracil + S-Adenosyl-L-methionine <=> 7,8-Didemethyl-8-hydroxy-5-deazariboflavin + Ammonia + L-Methionine + 5'-Deoxyadenosine (R12162, EC 4.3.1.32). Catalysed by FO synthase: fbiC.
(3) New starting compound: (2S)-2-Phospholactate <=> (2S)-Lactyl-2-diphospho-5'-guanosine. (2S)-2-Phospholactate + GTP <=> (2S)-Lactyl-2-diphospho-5'-guanosine + Diphosphate (R09397, EC 2.7.7.68). Catalysed by 2-phospho-L-lactate/phosphoenolpyruvate guanylyltransferase: L083_6929.
(4) (2S)-Lactyl-2-diphospho-5'-guanosine + 7,8-Didemethyl-8-hydroxy-5-deazariboflavin <=> Coenzyme F420-0. 7,8-Didemethyl-8-hydroxy-5-deazariboflavin + (2S)-Lactyl-2-diphospho-5'-guanosine <=> Coenzyme F420-0 + GMP (R09398, EC 2.7.8.28). Catalysed by LPPG:FO 2-phospho-L-lactate transferase: fbiA (L083_1151).
(5) Coenzyme F420-0 <=> Coenzyme F420-1. Coenzyme F420-0 + GTP + L-Glutamate <=> Coenzyme F420-1 + GDP + Orthophosphate (R09399, EC 6.3.2.31). Catalysed by coenzyme F420-0:L-glutamate ligase / coenzyme F420-1:gamma-L-glutamate ligase: L083_1150.
(6) Coenzyme F420-1 <=> Coenzyme F420. Coenzyme F420-1 + GTP + L-Glutamate <=> Coenzyme F420 + GDP + Orthophosphate (R09400, EC 6.3.2.34). Catalysed by coenzyme F420-0:L-glutamate ligase / coenzyme F420-1:gamma-L-glutamate ligase: L083_1150.

## Pyrimidine deoxyribonucleotide biosynthesis, UDP => dTTP (module M00938, partly present)
(1) UDP <=> dUDP. Reaction R02018 (nrdE), as in step 7 of module M00053.
(2) dUDP <=> dUTP. Reaction R02331 (ndk), as in step 8 of module M00053.
(3) dUTP <=> dUMP. dUTP + H2O <=> dUMP + Diphosphate (R02100, EC 3.6.1.23). Catalysed by dUTP diphosphatase: L083_6693.
(4) dUMP <=> dTMP. dUMP + 5,10-Methylenetetrahydrofolate <=> Dihydrofolate + dTMP (R02101, EC 2.1.1.45). Catalysed by thymidylate synthase: thyA (L083_6669).
(5) dTMP <=> dTDP. ATP + dTMP <=> ADP + dTDP (R02094, EC 2.7.4.9). Catalysed by dTMP kinase: L083_0470, L083_1389.
(6) dTDP <=> dTTP. ATP + dTDP <=> ADP + dTTP (R02093, EC 2.7.4.6). Catalysed by nucleoside-diphosphate kinase: ndk.

## Thiamine biosynthesis, prokaryotes, AIR (+ DXP/glycine) => TMP/TPP (module M00895, partly present)
(1) Sulfur-carrier protein <=> Adenylyl-[sulfur-carrier protein]. Reaction R07459. No gene is listed for this step.
(2) Adenylyl-[sulfur-carrier protein] <=> Thiocarboxy-[sulfur-carrier protein]. Reaction R07461. No gene is listed for this step.
(3) New starting compound: Glycine <=> Iminoglycine. Glycine + Oxygen <=> Iminoglycine + Hydrogen peroxide (R07463, EC 1.4.3.19). Catalysed by glycine oxidase: thiO (L083_0963), L083_2866.
(4) 1-Deoxy-D-xylulose 5-phosphate + Iminoglycine + Thiocarboxy-[sulfur-carrier protein] <=> 2-[(2R,5Z)-2-Carboxy-4-methylthiazol-5(2H)-ylidene]ethyl phosphate. 1-Deoxy-D-xylulose 5-phosphate + Iminoglycine + Thiocarboxy-[sulfur-carrier protein] <=> 2-[(2R,5Z)-2-Carboxy-4-methylthiazol-5(2H)-ylidene]ethyl phosphate + Sulfur-carrier protein + 2 H2O (R10247, EC 2.8.1.10). Catalysed by thiazole synthase: thiG (L083_0965), L083_5212.
(5) 2-[(2R,5Z)-2-Carboxy-4-methylthiazol-5(2H)-ylidene]ethyl phosphate <=> 2-(2-Carboxy-4-methylthiazol-5-yl)ethyl phosphate. Reaction R09977. No gene is listed for this step.
(6) New starting compound: Aminoimidazole ribotide <=> 4-Amino-2-methyl-5-(phosphooxymethyl)pyrimidine. Aminoimidazole ribotide + S-Adenosyl-L-methionine <=> 4-Amino-2-methyl-5-(phosphooxymethyl)pyrimidine + 5'-Deoxyadenosine + L-Methionine + Formate + CO (R03472, EC 4.1.99.17). Catalysed by phosphomethylpyrimidine synthase: thiC (L083_0968).
(7) 4-Amino-2-methyl-5-(phosphooxymethyl)pyrimidine <=> 4-Amino-5-hydroxymethyl-2-methylpyrimidine diphosphate. ATP + 4-Amino-2-methyl-5-(phosphooxymethyl)pyrimidine <=> ADP + 4-Amino-5-hydroxymethyl-2-methylpyrimidine diphosphate (R04509, EC 2.7.4.7). Catalysed by hydroxymethylpyrimidine/phosphomethylpyrimidine kinase: thiD (L083_0967).
(8) 4-Amino-5-hydroxymethyl-2-methylpyrimidine diphosphate + 2-(2-Carboxy-4-methylthiazol-5-yl)ethyl phosphate <=> Thiamin monophosphate. 4-Amino-5-hydroxymethyl-2-methylpyrimidine diphosphate + 2-(2-Carboxy-4-methylthiazol-5-yl)ethyl phosphate <=> Thiamin monophosphate + Diphosphate + CO2 (R10712, EC 2.5.1.3). Catalysed by thiamine-phosphate pyrophosphorylase: L083_0962, thiE2 (L083_0966).
(9) Thiamin monophosphate <=> Thiamin diphosphate. ATP + Thiamin monophosphate <=> ADP + Thiamin diphosphate (R00617, EC 2.7.4.16). Catalysed by thiamine-monophosphate kinase: thiL (L083_6919).

## Ubiquinone biosynthesis, prokaryotes, chorismate (+ polyprenyl-PP) => ubiquinol (module M00117, partly present)
(1) Chorismate <=> 4-Hydroxybenzoate. Reaction R01302. No gene is listed for this step.
(2) 4-Hydroxybenzoate + all-trans-Polyprenyl diphosphate <=> 4-Hydroxy-3-polyprenylbenzoate. all-trans-Polyprenyl diphosphate + 4-Hydroxybenzoate <=> 4-Hydroxy-3-polyprenylbenzoate + Diphosphate (R05000, EC 2.5.1.39). Catalysed by 4-hydroxybenzoate polyprenyltransferase: ubiA (L083_0319).
(3) 4-Hydroxy-3-polyprenylbenzoate <=> 2-Polyprenylphenol. 2-Polyprenylphenol + CO2 <=> 4-Hydroxy-3-polyprenylbenzoate (R04985, EC 4.1.1.98). Catalysed by 4-hydroxy-3-polyprenylbenzoate decarboxylase: ubiD (L083_0318); flavin prenyltransferase: ubiX (L083_0322).
(4) 2-Polyprenylphenol <=> 2-Polyprenyl-6-hydroxyphenol. Reaction R08768. No gene is listed for this step.
(5) 2-Polyprenyl-6-hydroxyphenol <=> 2-Polyprenyl-6-methoxyphenol. 2-Polyprenyl-6-hydroxyphenol + S-Adenosyl-L-methionine <=> 2-Polyprenyl-6-methoxyphenol + S-Adenosyl-L-homocysteine (R08769, EC 2.1.1.222). Catalysed by 2-polyprenyl-6-hydroxyphenyl methylase / 3-demethylubiquinone-9 3-methyltransferase: ubiG (L083_7843).
(6) 2-Polyprenyl-6-methoxyphenol <=> 2-Methoxy-6-all-trans-polyprenyl-1,4-benzoquinol. Reaction R12658. No gene is listed for this step.
(7) 2-Methoxy-6-all-trans-polyprenyl-1,4-benzoquinol <=> 5-Methoxy-2-methyl-3-(all-trans-polyprenyl)benzene-1,4-diol. S-Adenosyl-L-methionine + 2-Methoxy-6-all-trans-polyprenyl-1,4-benzoquinol <=> S-Adenosyl-L-homocysteine + 5-Methoxy-2-methyl-3-(all-trans-polyprenyl)benzene-1,4-diol (R09737, EC 2.1.1.201). Catalysed by demethylmenaquinone methyltransferase / 2-methoxy-6-polyprenyl-1,4-benzoquinol methylase: ubiE (L083_0415).
(8) 5-Methoxy-2-methyl-3-(all-trans-polyprenyl)benzene-1,4-diol <=> 3-Demethylubiquinol. Reaction R12067. No gene is listed for this step.
(9) 3-Demethylubiquinol <=> Ubiquinol. S-Adenosyl-L-methionine + 3-Demethylubiquinol <=> S-Adenosyl-L-homocysteine + Ubiquinol (R12657, EC 2.1.1.64). Catalysed by 2-polyprenyl-6-hydroxyphenyl methylase / 3-demethylubiquinone-9 3-methyltransferase: ubiG.

## Trehalose biosynthesis, D-glucose-1P => trehalose (module M00565, partly present)
(1) D-Glucose 1-phosphate <=> ADP-glucose. Reaction R00948 (glgC), as in step 3 of module M00854.
(2) ADP-glucose <=> Amylose. Reaction R02421. No gene is listed for this step.
(3) Amylose <=> Starch. Reaction R02110 (glgB), as in step 5 of module M00854.
(4) Starch <=> Maltodextrin. Starch + n H2O <=> (n+1) Maltodextrin (R11261, EC 3.2.1.68). Catalysed by isoamylase: glgX (L083_3877), L083_6169.
(5) Maltodextrin <=> 1-alpha-D-[(1->4)-alpha-D-Glucosyl](n-1)-alpha-D-glucopyranoside (R01824, EC 5.4.99.15). Catalysed by (1->4)-alpha-D-glucan 1-alpha-D-glucosylmutase: treY (L083_6168).
(6) 1-alpha-D-[(1->4)-alpha-D-Glucosyl](n-1)-alpha-D-glucopyranoside <=> alpha,alpha-Trehalose. 1-alpha-D-[(1->4)-alpha-D-Glucosyl](n-1)-alpha-D-glucopyranoside + H2O <=> alpha,alpha-Trehalose + Maltodextrin (R11256, EC 3.2.1.141). Catalysed by maltooligosyltrehalose trehalohydrolase: treZ (L083_6167).

## NAD biosynthesis, tryptophan => quinolinate => NAD (module M00912, partly present)
(1) L-Tryptophan <=> L-Formylkynurenine. L-Tryptophan + Oxygen <=> L-Formylkynurenine (R00678, EC 1.13.11.11). Catalysed by tryptophan 2,3-dioxygenase: L083_7757.
(2) L-Formylkynurenine <=> L-Kynurenine. Reaction R01959. No gene is listed for this step.
(3) L-Kynurenine <=> 3-Hydroxy-L-kynurenine. Reaction R01960. No gene is listed for this step.
(4) 3-Hydroxy-L-kynurenine <=> 3-Hydroxyanthranilate. 3-Hydroxy-L-kynurenine + H2O <=> 3-Hydroxyanthranilate + L-Alanine (R02668, EC 3.7.1.3). Catalysed by kynureninase: L083_6412.
(5) 3-Hydroxyanthranilate <=> 2-Amino-3-carboxymuconate semialdehyde. Reaction R02665. No gene is listed for this step.
(6) 2-Amino-3-carboxymuconate semialdehyde <=> Quinolinate. Quinolinate + H2O <=> 2-Amino-3-carboxymuconate semialdehyde (R04293). Non-enzymatic.
(7) Quinolinate <=> Nicotinate D-ribonucleotide. Reaction R03348 (nadC), as in step 3 of module M00115.
(8) Nicotinate D-ribonucleotide <=> Deamino-NAD+. Reaction R03005 (nadD), as in step 4 of module M00115.
(9) Deamino-NAD+ <=> NAD+. Reaction R00257 (nadE), as in step 5 of module M00115.

## Methylcitrate cycle (module M00982, partly present)
(1) Oxaloacetate + Propanoyl-CoA <=> 2-Methylcitrate. Reaction R00931. No gene is listed for this step.
(2) 2-Methylcitrate <=> 2-Methyl-trans-aconitate. Reaction R11263. No gene is listed for this step.
(3) 2-Methyl-trans-aconitate <=> (Z)-But-2-ene-1,2,3-tricarboxylate. Reaction R11264. No gene is listed for this step.
(4) (Z)-But-2-ene-1,2,3-tricarboxylate <=> (2S,3R)-3-Hydroxybutane-1,2,3-tricarboxylate. (2S,3R)-3-Hydroxybutane-1,2,3-tricarboxylate <=> (Z)-But-2-ene-1,2,3-tricarboxylate + H2O (R04425, EC 4.2.1.99). Catalysed by aconitate hydratase A / 2-methylisocitrate dehydratase: acnA.
(5) (2S,3R)-3-Hydroxybutane-1,2,3-tricarboxylate <=> Succinate. (2S,3R)-3-Hydroxybutane-1,2,3-tricarboxylate <=> Pyruvate + Succinate (R00409, EC 4.1.3.30). Catalysed by isocitrate/methylisocitrate lyase: aceA.
(6) Succinate <=> Fumarate. Reaction R02164 (sdhA, L083_7378, sdhB, L083_7379, sdhC), as in step 8 of module M00009.
(7) Fumarate <=> (S)-Malate. Reaction R01082 (fumB, fumC, L083_7808), as in step 9 of module M00009.
(8) (S)-Malate <=> Oxaloacetate. Reaction R00342 (mdh), as in step 10 of module M00009.

## Pyrimidine degradation, uracil => beta-alanine, thymine => 3-aminoisobutanoate (module M00046, partly present)
(1) Uracil <=> 5,6-Dihydrouracil. Reaction R00978 or R00977. No gene is listed for this step.
(2) 5,6-Dihydrouracil <=> 3-Ureidopropionate. 5,6-Dihydrouracil + H2O <=> 3-Ureidopropionate (R02269, EC 3.5.2.2). Catalysed by dihydropyrimidinase: L083_5309.
(3) 3-Ureidopropionate <=> beta-Alanine. 3-Ureidopropionate + H2O <=> beta-Alanine + CO2 + Ammonia (R00905, EC 3.5.1.6). Catalysed by beta-ureidopropionase: L083_5308; beta-ureidopropionase / N-carbamoyl-L-amino-acid hydrolase: L083_1289.
(4) New starting compound: Thymine <=> (R)-5,6-Dihydrothymine. Reaction R01415 or R11026. No gene is listed for this step.
(5) (R)-5,6-Dihydrothymine <=> (R)-3-Ureidoisobutyrate. (R)-5,6-Dihydrothymine + H2O <=> (R)-3-Ureidoisobutyrate (R03055, EC 3.5.2.2). Catalysed by dihydropyrimidinase: L083_5309.
(6) (R)-3-Ureidoisobutyrate <=> (R)-3-Amino-2-methylpropanoate. (R)-3-Ureidoisobutyrate + H2O <=> (R)-3-Amino-2-methylpropanoate + CO2 + Ammonia (R04666, EC 3.5.1.6). Catalysed by beta-ureidopropionase: L083_5308; beta-ureidopropionase / N-carbamoyl-L-amino-acid hydrolase: L083_1289.

## Tyrosine degradation, tyrosine => homogentisate (module M00044, partly present)
(1) L-Tyrosine <=> 3-(4-Hydroxyphenyl)pyruvate. L-Tyrosine + 2-Oxoglutarate <=> 3-(4-Hydroxyphenyl)pyruvate + L-Glutamate (R00734, EC 2.6.1.1, 2.6.1.9). Catalysed by aspartate aminotransferase: L083_2740; histidinol-phosphate aminotransferase: L083_1436, hisC, L083_7824.
(2) 3-(4-Hydroxyphenyl)pyruvate <=> Homogentisate. 3-(4-Hydroxyphenyl)pyruvate + Oxygen <=> Homogentisate + CO2 (R02521, EC 1.13.11.27). Catalysed by 4-hydroxyphenylpyruvate dioxygenase: L083_7821.
(3) Homogentisate <=> 4-Maleylacetoacetate. Homogentisate + Oxygen <=> 4-Maleylacetoacetate (R02519, EC 1.13.11.5). Catalysed by homogentisate 1,2-dioxygenase: hmgA (L083_7832).
(4) 4-Maleylacetoacetate <=> 4-Fumarylacetoacetate. Reaction R03181. No gene is listed for this step.
(5) 4-Fumarylacetoacetate <=> Acetoacetate + Fumarate. Acetoacetate + Fumarate <=> 4-Fumarylacetoacetate + H2O (R01364, EC 3.7.1.2). Catalysed by fumarylacetoacetase: fahA (L083_7830).

## Fatty acid biosynthesis, initiation (module M00082, partly present)
(1) Acetyl-CoA <=> Malonyl-CoA. ATP + Acetyl-CoA + HCO3- <=> ADP + Orthophosphate + Malonyl-CoA (R00742, EC 6.4.1.2). Catalysed by acetyl-CoA carboxylase, biotin carboxylase subunit: L083_0034, L083_3100; acetyl-CoA carboxylase biotin carboxyl carrier protein: L083_3101, L083_7221; acetyl-CoA/propionyl-CoA/long-chain acyl-CoA carboxylase, biotin carboxylase, biotin carboxyl carrier protein: L083_7486.
(2) Malonyl-CoA <=> Malonyl-[acyl-carrier protein]. Malonyl-CoA + Acyl-carrier protein <=> CoA + Malonyl-[acyl-carrier protein] (R01626, EC 2.3.1.39). Catalysed by [acyl-carrier-protein] S-malonyltransferase: fabD (L083_1762).
(3) From the substrate of step 1: Acetyl-CoA <=> Acetyl-[acyl-carrier protein]. Reaction R01624. No gene is listed for this step.
(4) Acetyl-[acyl-carrier protein] + Malonyl-[acyl-carrier protein] <=> Acetoacetyl-[acp]. Acetyl-[acyl-carrier protein] + Malonyl-[acyl-carrier protein] <=> Acetoacetyl-[acp] + CO2 + Acyl-carrier protein (R04355, EC 2.3.1.179). Catalysed by 3-oxoacyl-[acyl-carrier-protein] synthase II: L083_1759, L083_2836, L083_2871.
  Alternative to steps 3-4: Acetyl-CoA + Malonyl-[acyl-carrier protein] <=> Acetoacetyl-[acp]. Acetyl-CoA + Malonyl-[acyl-carrier protein] <=> Acetoacetyl-[acp] + CoA + CO2 (R10707, EC 2.3.1.180). Catalysed by 3-oxoacyl-[acyl-carrier-protein] synthase III: fabH (L083_1761), L083_2323, L083_2464, L083_3024.

## Molybdenum cofactor biosynthesis, GTP => molybdenum cofactor (module M00880, partly present)
(1) GTP <=> (8S)-3',8-Cyclo-7,8-dihydroguanosine 5'-triphosphate. GTP + S-Adenosyl-L-methionine + Reduced acceptor <=> (8S)-3',8-Cyclo-7,8-dihydroguanosine 5'-triphosphate + 5'-Deoxyadenosine + L-Methionine + Acceptor (R09394, EC 4.1.99.22). Catalysed by GTP 3',8-cyclase: moaA (L083_8153).
(2) (8S)-3',8-Cyclo-7,8-dihydroguanosine 5'-triphosphate <=> Precursor Z. (8S)-3',8-Cyclo-7,8-dihydroguanosine 5'-triphosphate + H2O <=> Precursor Z + Diphosphate (R11372, EC 4.6.1.17). Catalysed by cyclic pyranopterin monophosphate synthase: moaC (L083_8165).
(3) Precursor Z <=> Molybdopterin. Precursor Z + 2 Thiocarboxy-[sulfur-carrier protein] <=> Molybdopterin + 2 Sulfur-carrier protein (R09395, EC 2.8.1.12). Catalysed by molybdopterin synthase catalytic subunit: moaE (L083_8162).
(4) Molybdopterin <=> Adenylated molybdopterin. Reaction R09726. No gene is listed for this step.
(5) Adenylated molybdopterin <=> Molybdoenzyme molybdenum cofactor. Adenylated molybdopterin + Molybdate <=> Molybdoenzyme molybdenum cofactor + AMP + H2O (R09735, EC 2.10.1.1). Catalysed by molybdopterin molybdotransferase: L083_4372, L083_7585, L083_8163.

## Betaine degradation, bacteria, betaine => pyruvate (module M00975, partly present)
(1) Betaine <=> N,N-Dimethylglycine. Reaction R13016. No gene is listed for this step.
(2) N,N-Dimethylglycine <=> Sarcosine. N,N-Dimethylglycine + Tetrahydrofolate + Oxygen <=> Sarcosine + 5,10-Methylenetetrahydrofolate + Hydrogen peroxide (R01564, EC 1.5.3.10). Catalysed by dimethylglycine oxidase: L083_4087.
(3) Sarcosine <=> Glycine. Sarcosine + H2O + Oxygen <=> Glycine + Formaldehyde + Hydrogen peroxide (R00610, EC 1.5.3.1). Catalysed by sarcosine oxidase: L083_4085.
(4) Glycine <=> L-Serine. 5,10-Methylenetetrahydrofolate + Glycine + H2O <=> Tetrahydrofolate + L-Serine (R00945, EC 2.1.2.1). Catalysed by glycine hydroxymethyltransferase: glyA (L083_0707), L083_7070.
(5) L-Serine <=> Pyruvate. L-Serine <=> Pyruvate + Ammonia (R00220, EC 4.3.1.19). Catalysed by threonine dehydratase: L083_1127, tdcB (L083_1825), L083_2558.

## Ergothioneine biosynthesis, bacteria, histidine => ergothioneine (module M01062, partly present)
(1) L-Glutamate + L-Cysteine <=> gamma-L-Glutamyl-L-cysteine. ATP + L-Glutamate + L-Cysteine <=> ADP + Orthophosphate + gamma-L-Glutamyl-L-cysteine (R00894, EC 6.3.2.2). Catalysed by glutamate---cysteine ligase: gshA (L083_7400); glutamate---cysteine ligase / carboxylate-amine ligase: L083_4786, L083_6429, L083_7170.
(2) New starting compound: L-Histidine <=> Hercynine. L-Histidine + 3 S-Adenosyl-L-methionine + H+ <=> Hercynine + 3 S-Adenosyl-L-homocysteine (R01169, EC 2.1.1.44). Catalysed by L-histidine Nalpha-methyltransferase: L083_5287, L083_7398.
(3) gamma-L-Glutamyl-L-cysteine + Hercynine <=> gamma-L-Glutamyl-S-(hercyn-2-yl)-L-cysteine S-oxide. Hercynine + gamma-L-Glutamyl-L-cysteine + Oxygen <=> gamma-L-Glutamyl-S-(hercyn-2-yl)-L-cysteine S-oxide + H2O (R11013, EC 1.14.99.50). Catalysed by gamma-glutamyl hercynylcysteine S-oxide synthase: L083_7399.
(4) gamma-L-Glutamyl-S-(hercyn-2-yl)-L-cysteine S-oxide <=> S-(Hercyn-2-yl)-L-cysteine S-oxide. gamma-L-Glutamyl-S-(hercyn-2-yl)-L-cysteine S-oxide + H2O <=> S-(Hercyn-2-yl)-L-cysteine S-oxide + L-Glutamate (R11021, EC 3.5.1.118). Catalysed by gamma-glutamyl hercynylcysteine S-oxide hydrolase: L083_7397.
(5) S-(Hercyn-2-yl)-L-cysteine S-oxide <=> Ergothioneine. Reaction R11023. No gene is listed for this step.

## Phenylalanine biosynthesis, chorismate => phenylpyruvate => phenylalanine (module M00024, partly present)
(1) Chorismate <=> Prephenate (R01715, EC 5.4.99.5). Catalysed by chorismate mutase: L083_1040.
(2) Prephenate <=> Phenylpyruvate. Prephenate <=> Phenylpyruvate + H2O + CO2 (R01373, EC 4.2.1.51). Catalysed by prephenate dehydratase: L083_8131.
(3) Phenylpyruvate <=> L-Phenylalanine. L-Phenylalanine + 2-Oxoglutarate <=> Phenylpyruvate + L-Glutamate (R00694, EC 2.6.1.1, 2.6.1.9). Catalysed by aspartate aminotransferase: L083_2740; histidinol-phosphate aminotransferase: L083_1436, hisC, L083_7824.

## GABA (gamma-Aminobutyrate) shunt (module M00027, partly present)
(1) L-Glutamate <=> 4-Aminobutanoate. Reaction R00261. No gene is listed for this step.
(2) 4-Aminobutanoate <=> Succinate semialdehyde. 4-Aminobutanoate + 2-Oxoglutarate <=> Succinate semialdehyde + L-Glutamate (R01648, EC 2.6.1.19). Catalysed by 4-aminobutyrate aminotransferase: L083_5305; 4-aminobutyrate aminotransferase / (S)-3-amino-2-methylpropionate transaminase / 5-aminovalerate transaminase: gabT (L083_4210).
(3) Succinate semialdehyde <=> Succinate. Succinate semialdehyde + NAD+ + H2O <=> Succinate + NADH + H+ (R00713, EC 1.2.1.16). Catalysed by succinate-semialdehyde dehydrogenase / glutarate-semialdehyde dehydrogenase: gabD1 (L083_3607), L083_7144. Alternatively: Succinate semialdehyde + NADP+ + H2O <=> Succinate + NADPH + H+ (R00714, EC 1.2.1.16, 1.2.1.79). Catalysed by succinate-semialdehyde dehydrogenase / glutarate-semialdehyde dehydrogenase: gabD1, L083_7144.

## ADP-LDmanHep biosynthesis, sedoheptulose-7P => ADP-LDmanHep (module M00064, partly present)
(1) Sedoheptulose 7-phosphate <=> D-glycero-beta-D-manno-Heptose 7-phosphate (R05645, EC 5.3.1.28). Catalysed by D-sedoheptulose 7-phosphate isomerase: L083_4594.
(2) D-glycero-beta-D-manno-Heptose 7-phosphate <=> D-glycero-beta-D-manno-Heptose 1,7-bisphosphate. ATP + D-glycero-beta-D-manno-Heptose 7-phosphate <=> ADP + D-glycero-beta-D-manno-Heptose 1,7-bisphosphate (R05646, EC 2.7.1.167). Catalysed by D-beta-D-heptose 7-phosphate kinase / D-beta-D-heptose 1-phosphate adenosyltransferase: rfaE (L083_4593).
(3) D-glycero-beta-D-manno-Heptose 1,7-bisphosphate <=> D-glycero-beta-D-manno-Heptose 1-phosphate. Reaction R05647. No gene is listed for this step.
(4) D-glycero-beta-D-manno-Heptose 1-phosphate <=> ADP-D-glycero-beta-D-manno-heptose. ATP + D-glycero-beta-D-manno-Heptose 1-phosphate <=> Diphosphate + ADP-D-glycero-beta-D-manno-heptose (R05644, EC 2.7.7.70). Catalysed by D-beta-D-heptose 7-phosphate kinase / D-beta-D-heptose 1-phosphate adenosyltransferase: rfaE.
(5) ADP-D-glycero-beta-D-manno-heptose <=> ADP-L-glycero-beta-D-manno-heptose. Reaction R05176. No gene is listed for this step.

## C1-unit interconversion, prokaryotes (module M00140, partly present)
(1) Tetrahydrofolate <=> 5,10-Methylenetetrahydrofolate. Reaction R00945 (glyA, L083_7070), as in step 4 of module M00975.
(2) 5,10-Methylenetetrahydrofolate <=> 5,10-Methenyltetrahydrofolate. 5,10-Methylenetetrahydrofolate + NADP+ <=> 5,10-Methenyltetrahydrofolate + NADPH (R01220, EC 1.5.1.5). Catalysed by methylenetetrahydrofolate dehydrogenase (NADP+) / methenyltetrahydrofolate cyclohydrolase: folD (L083_4869).
(3) 5,10-Methenyltetrahydrofolate <=> 10-Formyltetrahydrofolate. 5,10-Methenyltetrahydrofolate + H2O <=> 10-Formyltetrahydrofolate + H+ (R01655, EC 3.5.4.9). Catalysed by methylenetetrahydrofolate dehydrogenase (NADP+) / methenyltetrahydrofolate cyclohydrolase: folD.
(4) 10-Formyltetrahydrofolate <=> Tetrahydrofolate. Reaction R00943. No gene is listed for this step.

## Histidine degradation, histidine => N-formiminoglutamate => glutamate (module M00045, partly present)
(1) L-Histidine <=> Urocanate. L-Histidine <=> Urocanate + Ammonia (R01168, EC 4.3.1.3). Catalysed by histidine ammonia-lyase: hutH (L083_1286), L083_3624.
(2) Urocanate <=> 4-Imidazolone-5-propanoate. 4-Imidazolone-5-propanoate <=> Urocanate + H2O (R02914, EC 4.2.1.49). Catalysed by urocanate hydratase: hutU (L083_1290).
(3) 4-Imidazolone-5-propanoate <=> N-Formimino-L-glutamate. 4-Imidazolone-5-propanoate + H2O <=> N-Formimino-L-glutamate (R02288, EC 3.5.2.7). Catalysed by imidazolonepropionase: hutI (L083_1287).
(4) N-Formimino-L-glutamate <=> N-Formyl-L-glutamate. Reaction R02286. No gene is listed for this step.
(5) N-Formyl-L-glutamate <=> L-Glutamate. Reaction R00525. No gene is listed for this step.

## Propanoyl-CoA metabolism, propanoyl-CoA => succinyl-CoA (module M00741, partly present)
(1) Propanoyl-CoA <=> (S)-Methylmalonyl-CoA. ATP + Propanoyl-CoA + HCO3- <=> ADP + Orthophosphate + (S)-Methylmalonyl-CoA (R01859, EC 6.4.1.3). Catalysed by propionyl-CoA carboxylase beta subunit: L083_5710; acetyl-CoA/propionyl-CoA/long-chain acyl-CoA carboxylase, biotin carboxylase, biotin carboxyl carrier protein: L083_7486; propionyl-CoA/long-chain acyl-CoA carboxylase carboxyl transferase subunit: L083_7476.
(2) (S)-Methylmalonyl-CoA <=> (R)-Methylmalonyl-CoA. (R)-Methylmalonyl-CoA <=> (S)-Methylmalonyl-CoA (R02765, EC 5.1.99.1). Catalysed by methylmalonyl-CoA/ethylmalonyl-CoA epimerase: mceE (L083_7036).
(3) (R)-Methylmalonyl-CoA <=> Succinyl-CoA (R00833, EC 5.4.99.2). Catalysed by methylmalonyl-CoA mutase: L083_2465, icmA (L083_2466); methylmalonyl-CoA mutase, N-terminal domain: L083_7496.

## Assimilatory sulfate reduction, sulfate => H2S (module M00176, partly present)
(1) Sulfate <=> Adenylyl sulfate. ATP + Sulfate <=> Diphosphate + Adenylyl sulfate (R00529, EC 2.7.7.4). Catalysed by sulfate adenylyltransferase subunit 1: L083_7538; sulfate adenylyltransferase subunit 2: cysD (L083_7539); sulfate adenylyltransferase: sat1 (L083_1069).
(2) Adenylyl sulfate <=> 3'-Phosphoadenylyl sulfate. Reaction R00509. No gene is listed for this step.
(3) 3'-Phosphoadenylyl sulfate <=> Sulfite. Thioredoxin + 3'-Phosphoadenylyl sulfate <=> Thioredoxin disulfide + Sulfite + Adenosine 3',5'-bisphosphate (R02021, EC 1.8.4.8). Catalysed by phosphoadenosine phosphosulfate reductase: cysH (L083_7213).
(4) Sulfite <=> Hydrogen sulfide. Hydrogen sulfide + 6 Oxidized ferredoxin + 3 H2O <=> Sulfite + 6 Reduced ferredoxin + 6 H+ (R00859, EC 1.8.7.1). Catalysed by sulfite reductase (ferredoxin): nirA (L083_7214).

## Isoleucine biosynthesis, pyruvate => 2-oxobutanoate (module M00535, partly present)
(1) Pyruvate <=> (R)-2-Methylmalate. Reaction R07399. No gene is listed for this step.
(2) (R)-2-Methylmalate <=> 2-Methylmaleate. (R)-2-Methylmalate <=> 2-Methylmaleate + H2O (R03896, EC 4.2.1.35). Catalysed by 3-isopropylmalate/(R)-2-methylmalate dehydratase large subunit: leuC, L083_6937; 3-isopropylmalate/(R)-2-methylmalate dehydratase small subunit: leuD, L083_6936.
